Carnitine shuttle (cytosolic) in Homo sapiens
Subsystem of blankName (QuantitativeBiology/ai-hackathon-humangem), a genome-scale metabolic model of Homo sapiens. It holds 57 reactions and 3 genes.

1. Acetyl-CoA:carnitine O-acetyltransferase (MAR02591), EC 2.3.1.21
   CoA + O-acetylcarnitine ⇌ acetyl-CoA + L-carnitine  (cytosol)
   Genes: CPT1A or CPT1C or CPT1B
   Evidence: PMID 14598172, 2351134, 6361812, 8132483

2. MAR00159, EC 2.3.1.21
   butyryl-CoA + L-carnitine ⇌ CoA + O-butanoylcarnitine  (cytosol)
   Genes: CPT1A or CPT1C or CPT1B
   Evidence: PMID 12133002, 4475632, 5810070

3. MAR02594, EC 2.3.1.21
   CoA + O-propanoylcarnitine ⇌ L-carnitine + propanoyl-CoA  (cytosol)
   Genes: CPT1A or CPT1C or CPT1B
   Evidence: PMID 12133002, 4475632, 5810070

4. palmitoyl-CoA:L-carnitine O-palmitoyltransferase (MAR02599), EC 2.3.1.21
   CoA + malonyl-carnitine ⇌ L-carnitine + malonyl-CoA  (cytosol)
   Genes: CPT1A or CPT1C or CPT1B
   Evidence: PMID 1735445, 1988962, 2355017, 6361812, 7892212

5. MAR02602, EC 2.3.1.21
   CoA + dodecanoylcarnitine ⇌ lauroyl-CoA + L-carnitine  (cytosol)
   Genes: CPT1A or CPT1C or CPT1B
   Evidence: PMID 12828998, 9498103, 3955080

6. MAR02605, EC 2.3.1.21
   CoA + tridecanoylcarnitine ⇌ L-carnitine + tridecanoyl-CoA  (cytosol)
   Genes: CPT1A or CPT1C or CPT1B

7. MAR02608, EC 2.3.1.21
   CoA + tetradecanoylcarnitine ⇌ L-carnitine + myristoyl-CoA  (cytosol)
   Genes: CPT1A or CPT1C or CPT1B

8. MAR02611, EC 2.3.1.21
   (9E)-tetradecenoyl-CoA + L-carnitine ⇌ CoA + tetradecenoylcarnitine(5)  (cytosol)
   Genes: CPT1A or CPT1C or CPT1B

9. MAR02614, EC 2.3.1.21
   (7Z)-tetradecenoyl-CoA + L-carnitine ⇌ CoA + tetradecenoylcarnitine(7)  (cytosol)
   Genes: CPT1A or CPT1C or CPT1B

10. MAR02620, EC 2.3.1.21
   5-tetradecenoyl-CoA + L-carnitine ⇌ CoA + tetradecenoylcarnitine(9)  (cytosol)
   Genes: CPT1A or CPT1C or CPT1B

11. MAR02623, EC 2.3.1.21
   CoA + pentadecanoylcarnitine ⇌ L-carnitine + pentadecanoyl-CoA  (cytosol)
   Genes: CPT1A or CPT1C or CPT1B

12. palmitoyl-CoA:L-carnitine O-palmitoyltransferase (MAR02626), EC 2.3.1.21
   CoA + L-palmitoylcarnitine ⇌ L-carnitine + palmitoyl-CoA  (cytosol)
   Genes: CPT1A or CPT1C or CPT1B
   Evidence: PMID 1735445, 1988962, 2355017, 6361812, 7892212, 14517221, 9691089, 11790793, 14711372, 11356169, 9344464

13. MAR02633, EC 2.3.1.21
   7-hexadecenoyl-CoA + L-carnitine ⇌ CoA + hexadecenoylcarnitine(9)  (cytosol)
   Genes: CPT1A or CPT1C or CPT1B

14. palmitoyl-CoA:L-carnitine O-palmitoyltransferase (MAR02636), EC 2.3.1.21
   CoA + palmitoleoyl-carnitine ⇌ L-carnitine + palmitoleoyl-CoA  (cytosol)
   Genes: CPT1A or CPT1C or CPT1B
   Evidence: PMID 1735445, 1988962, 2355017, 6361812, 7892212

15. MAR02642, EC 2.3.1.21
   CoA + heptadecanoylcarnitine ⇌ heptadecanoyl-CoA + L-carnitine  (cytosol)
   Genes: CPT1A or CPT1C or CPT1B

16. MAR02648, EC 2.3.1.21
   (10Z)-heptadecenoyl-CoA + L-carnitine ⇌ CoA + heptadecenoylcarnitine(7)  (cytosol)
   Genes: CPT1A or CPT1C or CPT1B

17. MAR02651, EC 2.3.1.21
   9-heptadecenoyl-CoA + L-carnitine ⇌ CoA + heptadecenoylcarnitine(8)  (cytosol)
   Genes: CPT1A or CPT1C or CPT1B

18. MAR02654, EC 2.3.1.21
   CoA + stearoylcarnitine ⇌ L-carnitine + stearoyl-CoA  (cytosol)
   Genes: CPT1A or CPT1C or CPT1B

19. MAR02657, EC 2.3.1.21
   (13Z)-octadecenoyl-CoA + L-carnitine ⇌ CoA + octadecenoylcarnitine(5)  (cytosol)
   Genes: CPT1A or CPT1C or CPT1B

20. MAR02660, EC 2.3.1.21
   CoA + octadecenoylcarnitine(7) ⇌ cis-vaccenoyl-CoA + L-carnitine  (cytosol)
   Genes: CPT1A or CPT1C or CPT1B

21. MAR02663, EC 2.3.1.21
   CoA + L-oleoylcarnitine ⇌ L-carnitine + oleoyl-CoA  (cytosol)
   Genes: CPT1A or CPT1C or CPT1B
   Evidence: PMID 1735445, 1988962, 2355017, 6361812, 7892212

22. MAR02666, EC 2.3.1.21
   (9E)-octadecenoyl-CoA + L-carnitine ⇌ (9E)-octadecenoylcarnitine + CoA  (cytosol)
   Genes: CPT1A or CPT1C or CPT1B

23. MAR02669, EC 2.3.1.21
   (7Z)-octadecenoyl-CoA + L-carnitine ⇌ CoA + octadecenoylcarnitine(11)  (cytosol)
   Genes: CPT1A or CPT1C or CPT1B

24. MAR02672, EC 2.3.1.21
   (6Z,9Z)-octadecadienoyl-CoA + L-carnitine ⇌ (6Z,9Z)-octadecadienoylcarnitine + CoA  (cytosol)
   Genes: CPT1A or CPT1C or CPT1B

25. MAR02675, EC 2.3.1.21
   CoA + nonadecanoylcarnitine ⇌ L-carnitine + nonadecanoyl-CoA  (cytosol)
   Genes: CPT1A or CPT1C or CPT1B

26. MAR02678, EC 2.3.1.21
   CoA + eicosanoylcarnitine ⇌ eicosanoyl-CoA + L-carnitine  (cytosol)
   Genes: CPT1A or CPT1C or CPT1B

27. MAR02681, EC 2.3.1.21
   (13Z)-eicosenoyl-CoA + L-carnitine ⇌ CoA + eicosenoylcarnitine(7)  (cytosol)
   Genes: CPT1A or CPT1C or CPT1B

28. MAR02684, EC 2.3.1.21
   (11Z)-eicosenoyl-CoA + L-carnitine ⇌ CoA + eicosenoylcarnitine(9)  (cytosol)
   Genes: CPT1A or CPT1C or CPT1B

29. MAR02687, EC 2.3.1.21
   9-eicosenoyl-CoA + L-carnitine ⇌ CoA + eicosenoylcarnitine(11)  (cytosol)
   Genes: CPT1A or CPT1C or CPT1B

30. MAR02690, EC 2.3.1.21
   (8Z,11Z)-eicosadienoyl-CoA + L-carnitine ⇌ (8Z,11Z)-eicosadienoylcarnitine + CoA  (cytosol)
   Genes: CPT1A or CPT1C or CPT1B

31. MAR02693, EC 2.3.1.21
   (5Z,8Z,11Z)-eicosatrienoyl-CoA + L-carnitine ⇌ (5Z,8Z,11Z)-eicosatrienoylcarnitine + CoA  (cytosol)
   Genes: CPT1A or CPT1C or CPT1B

32. MAR02699, EC 2.3.1.21
   CoA + heneicosanoylcarnitine ⇌ heneicosanoyl-CoA + L-carnitine  (cytosol)
   Genes: CPT1A or CPT1C or CPT1B

33. MAR02702, EC 2.3.1.21
   CoA + docosanoylcarnitine ⇌ docosanoyl-CoA + L-carnitine  (cytosol)
   Genes: CPT1A or CPT1C or CPT1B

34. MAR02705, EC 2.3.1.21
   (13Z)-docosenoyl-CoA + L-carnitine ⇌ CoA + docosenoylcarnitine  (cytosol)
   Genes: CPT1A or CPT1C or CPT1B

35. MAR02708, EC 2.3.1.21
   (11Z)-docosenoyl-CoA + L-carnitine ⇌ CoA + docosenoylcarnitine(11)  (cytosol)
   Genes: CPT1A or CPT1C or CPT1B

36. MAR02711, EC 2.3.1.21
   CoA + octadecatrienoylcarnitine ⇌ L-carnitine + linolenoyl-CoA  (cytosol)
   Genes: CPT1A or CPT1C or CPT1B

37. MAR02714, EC 2.3.1.21
   (6Z,9Z,12Z,15Z)-octadecatetraenoyl-CoA + L-carnitine ⇌ (6Z,9Z,12Z,15Z)-octadecatetraenoylcarnitine + CoA  (cytosol)
   Genes: CPT1A or CPT1C or CPT1B

38. MAR02717, EC 2.3.1.21
   (8Z,11Z,14Z,17Z)-eicosatetraenoyl-CoA + L-carnitine ⇌ (8Z,11Z,14Z,17Z)-eicosatetraenoylcarnitine + CoA  (cytosol)
   Genes: CPT1A or CPT1C or CPT1B

39. MAR02720, EC 2.3.1.21
   (5Z,8Z,11Z,14Z,17Z)-eicosapentaenoyl-CoA + L-carnitine ⇌ (5Z,8Z,11Z,14Z,17Z)-eicosapentaenoylcarnitine + CoA  (cytosol)
   Genes: CPT1A or CPT1C or CPT1B

40. MAR02726, EC 2.3.1.21
   (7Z,10Z,13Z,16Z,19Z)-docosapentaenoyl-CoA + L-carnitine ⇌ (7Z,10Z,13Z,16Z,19Z)-docosapentaenoylcarnitine + CoA  (cytosol)
   Genes: CPT1A or CPT1C or CPT1B

41. MAR02730, EC 2.3.1.21
   (4Z,7Z,10Z,13Z,16Z,19Z)-docosahexaenoyl-CoA + L-carnitine ⇌ CoA + docosahexaenoylcarnitine  (cytosol)
   Genes: CPT1A or CPT1C or CPT1B

42. MAR02733, EC 2.3.1.21
   (11Z,14Z,17Z)-eicosatrienoyl-CoA + L-carnitine ⇌ (11Z,14Z,17Z)-eicosatrienoylcarnitine + CoA  (cytosol)
   Genes: CPT1A or CPT1C or CPT1B

43. MAR02736, EC 2.3.1.21
   13,16,19-docosatrienoyl-CoA + L-carnitine ⇌ 13,16,19-docosatrienoylcarnitine + CoA  (cytosol)
   Genes: CPT1A or CPT1C or CPT1B

44. MAR02739, EC 2.3.1.21
   10,13,16,19-docosatetraenoyl-CoA + L-carnitine ⇌ 10,13,16,19-docosatetraenoylcarnitine + CoA  (cytosol)
   Genes: CPT1A or CPT1C or CPT1B

45. palmitoyl-CoA:L-carnitine O-palmitoyltransferase (MAR02742), EC 2.3.1.21
   CoA + linoleic-carnitine ⇌ L-carnitine + linoleoyl-CoA  (cytosol)
   Genes: CPT1A or CPT1C or CPT1B
   Evidence: PMID 1735445, 1988962, 2355017, 6361812, 7892212

46. MAR02746, EC 2.3.1.21
   CoA + gamma-linolenoylcarnitine ⇌ gamma-linolenoyl-CoA + L-carnitine  (cytosol)
   Genes: CPT1A or CPT1C or CPT1B

47. MAR02752, EC 2.3.1.21
   CoA + eicosatrienoylcarnitine ⇌ dihomo-gamma-linolenoyl-CoA + L-carnitine  (cytosol)
   Genes: CPT1A or CPT1C or CPT1B

48. palmitoyl-CoA:L-carnitine O-palmitoyltransferase (MAR02755), EC 2.3.1.21
   arachidonyl-carnitine + CoA ⇌ arachidonyl-CoA + L-carnitine  (cytosol)
   Genes: CPT1A or CPT1C or CPT1B
   Evidence: PMID 1735445, 1988962, 2355017, 6361812, 7892212

49. MAR02759, EC 2.3.1.21
   (7Z,10Z,13Z,16Z)-docosatetraenoyl-CoA + L-carnitine ⇌ CoA + ocosatetraenoylcarnitine  (cytosol)
   Genes: CPT1A or CPT1C or CPT1B

50. MAR02762, EC 2.3.1.21
   (4Z,7Z,10Z,13Z,16Z)-docosapentaenoyl-CoA + L-carnitine ⇌ (4Z,7Z,10Z,13Z,16Z)-docosapentaenoylcarnitine + CoA  (cytosol)
   Genes: CPT1A or CPT1C or CPT1B

51. MAR02768, EC 2.3.1.21
   (11Z,14Z)-eicosadienoyl-CoA + L-carnitine ⇌ CoA + eicosadienoylcarnitine  (cytosol)
   Genes: CPT1A or CPT1C or CPT1B

52. MAR02771, EC 2.3.1.21
   (13Z,16Z)-docosadienoyl-CoA + L-carnitine ⇌ (13Z,16Z)-docosadienoylcarnitine + CoA + H+  (cytosol)
   Genes: CPT1A or CPT1C or CPT1B

53. MAR02774, EC 2.3.1.21
   10,13,16-docosatrienoyl-CoA + L-carnitine ⇌ 10,13,16-docosatrienoylcarnitine + CoA  (cytosol)
   Genes: CPT1A or CPT1C or CPT1B

54. MAR02877, EC 2.3.1.21
   12,15,18,21-tetracosatetraenoyl-CoA + L-carnitine ⇌ 12,15,18,21-tetracosatetraenoylcarnitine + CoA  (cytosol)
   Genes: CPT1A or CPT1C or CPT1B

55. Octanoyl-CoA:L-carnitine O-octanoyltransferase (MAR03032), EC 2.3.1.21
   CoA + L-octanoylcarnitine ⇌ L-carnitine + octanoyl-CoA  (cytosol)
   Genes: CPT1A or CPT1C or CPT1B
   Evidence: PMID 1735445, 1988962, 2355017, 6361812, 7892212

56. MAR03521
   4(R),8-dimethyl-nonanoyl-CoA + L-carnitine ⇌ 4,8-dimethylnonanoylcarnitine + CoA  (cytosol)

57. MAR08419
   2(S),6-dimethyl-heptanoyl-CoA + L-carnitine ⇌ 2,6-dimethylheptanoyl-carnitine + CoA  (cytosol)

Genes: CPT1A, CPT1C, CPT1B